One subsystem of GCF_020709455.1 (pascalaldo/bigg_models_data), a genome-scale metabolic model of an organism or community that the file does not name: 2 reactions and 3 genes.
The model file names no subsystems; reactions are grouped by the subsystem or pathway that their identifiers have in BiGG, VMH, KEGG or MetaCyc, so a group may be only a fragment of its pathway.

- Zinc [extracellular space] => Zinc [cytosol]. Cation Diffusion Facilitator (Cdf) Tcdb:2.A.4.2.3, encoded by CLOINNGCF_020709455_03700 or CLOINNGCF_020709455_10095 or CLOINNGCF_020709455_14635.
Boundary reactions, cytosol, both ways: Nitrite.

Genes: CLOINNGCF_020709455_03700, CLOINNGCF_020709455_10095, CLOINNGCF_020709455_14635

Subsystem: Channel-type facilitator